Path2Models BMID000000141910: Cysteine and methionine metabolism
Organism: Streptococcus mutans serotype c (strain NN2025)
32 reactions and 31 genes.
The model assigns no subsystems; reactions are grouped by the KEGG pathway of their KEGG reaction, so a group may be only a fragment of its pathway. Arrows are two-way because the pipeline did not curate directions.

- ATP + L-aspartate(1-) ⇌ 4-phosphonato-L-aspartic acid(2-) + ADP in the intracellular. ATP:L-aspartate 4-phosphotransferase (EC 2.7.2.4), encoded by SmuNN2025_0375 or MetaCyc_GH9C_428_MONOMER.
- H(+) + 4-phosphonato-L-aspartic acid(2-) + NADPH ⇌ L-aspartate 4-semialdehyde + NADP(+) + phosphate in the intracellular. L-Aspartate-4-semialdehyde:NADP+ oxidoreductase (phosphorylating) (EC 1.2.1.11), encoded by SmuNN2025_1034 or MetaCyc_GH9C_1091_MONOMER.
- H(+) + NADH(2-) + L-aspartate 4-semialdehyde ⇌ L-homoserine zwitterion + NAD(+) in the intracellular. L-Homoserine:NAD+ oxidoreductase (EC 1.1.1.3), encoded by SmuNN2025_1056.
- H(+) + L-aspartate 4-semialdehyde + NADPH ⇌ L-homoserine zwitterion + NADP(+) in the intracellular. L-homoserine:NADP+ oxidoreductase (EC 1.1.1.3), encoded by SmuNN2025_1056 or MetaCyc_GH9C_1113_MONOMER.
- CoA + O-succinyl-L-homoserinate(1-) ⇌ L-homoserine zwitterion + succinyl-CoA(5-) in the intracellular. Succinyl-CoA:L-homoserine O-succinyltransferase (EC 2.3.1.46), encoded by SmuNN2025_0642.
- CoA + O-acetyl-L-homoserine zwitterion ⇌ acetyl-CoA(4-) + L-homoserine zwitterion in the intracellular. Acetyl-CoA:L-homoserine O-acetyltransferase (EC 2.3.1.31), no gene assigned.
- CoA + O-acetyl-L-serine zwitterion ⇌ acetyl-CoA(4-) + L-serine in the intracellular. acetyl-CoA:L-serine O-acetyltransferase (EC 2.3.1.30), encoded by SmuNN2025_0130 or MetaCyc_GH9C_153_MONOMER.
- H2O + L-cystathionine dizwitterion ⇌ homocysteine zwitterion + L-serine in the intracellular. L-serine hydro-lyase (adding homocysteine; L-cystathionine-forming) (EC 4.2.1.22), encoded by MetaCyc_GH9C_1533_MONOMER.
- H2O + L-cystathionine dizwitterion ⇌ homocysteine zwitterion + NH4(+) + pyruvate in the intracellular. L-cystathionine L-homocysteine-lyase (deaminating; pyruvate-forming) (EC 4.4.1.8), encoded by SmuNN2025_0443 or MetaCyc_GH9C_495_MONOMER.
- homocysteine zwitterion + 5-methyltetrahydropteroyltri-L-glutamate(4-) ⇌ tetrahydropteroyltri-L-glutamate(4-) + L-methionine zwitterion in the intracellular. 5-Methyltetrahydropteroyltri-L-glutamate:L-homocysteine S-methyltransferase (EC 2.1.1.14), encoded by SmuNN2025_1143 or SmuNN2025_1077 or SmuNN2025_1142 or MetaCyc_GH9C_1200_MONOMER.
- H2O + ATP + L-methionine zwitterion ⇌ diphosphate(3-) + S-adenosyl-L-methionine + phosphate in the intracellular. ATP:L-methionine S-adenosyltransferase (EC 2.5.1.6), encoded by SmuNN2025_0537 or MetaCyc_GH9C_590_MONOMER or MetaCyc_GH9C_1707_MONOMER.
- H(+) + S-adenosyl-L-homocysteine + L-methionine zwitterion ⇌ homocysteine zwitterion + S-adenosyl-L-methionine in the intracellular. S-Adenosyl-L-methionine:L-homocysteine S-methyltransferase (EC 2.1.1.-, 2.1.1.10), encoded by SmuNN2025_1077 or SmuNN2025_1142 or SmuNN2025_1143 or MetaCyc_GH9C_1200_MONOMER.
- homocysteine zwitterion + (S)-4,5-dihydroxypentane-2,3-dione ⇌ S-(5-deoxy-D-ribos-5-yl)-L-homocysteine zwitterion in the intracellular. S-(5-deoxy-D-ribos-5-yl)-L-homocysteine homocysteine-lyase [(4S)-4,5-dihydroxypentan-2,3-dione-forming] (EC 4.4.1.21), encoded by SmuNN2025_0080 or SmuNN2025_1495 or MetaCyc_GH9C_101_MONOMER.
- adenine + S-(5-deoxy-D-ribos-5-yl)-L-homocysteine zwitterion ⇌ S-adenosyl-L-homocysteine + H2O in the intracellular. S-Adenosyl-L-homocysteine homocysteinylribohydrolase (EC 3.2.2.9), encoded by SmuNN2025_0483 or MetaCyc_GH9C_536_MONOMER.
- O-succinyl-L-homoserinate(1-) + hydrogen sulfide ⇌ homocysteine zwitterion + succinate(2-) in the intracellular. O4-succinyl-L-homoserine:hydrogen sulfide S-(3-amino-3-carboxypropyl)transferase (EC 2.5.1.-, 2.5.1.48, 4.2.99.9), encoded by SmuNN2025_0442.
- H(+) + thioredoxin + trioxidosulfanidosulfate(1-) + O-acetyl-L-homoserine zwitterion ⇌ homocysteine zwitterion + thioredoxin disulfide + acetate + HSO(3)(-) in the intracellular. O-acetyl-L-homoserine acetate-lyase (L-homocysteine forming) (EC 2.5.1.49), encoded by SmuNN2025_0442 or SmuNN2025_0871.
- acetate + L-cysteine zwitterion ⇌ O-acetyl-L-serine zwitterion + hydrogen sulfide in the intracellular. O3-acetyl-L-serine:hydrogen-sulfide 2-amino-2-carboxyethyltransferase (EC 2.5.1.47, 2.5.1.49, 2.5.1.65, 4.2.99.8), encoded by SmuNN2025_1476 or MetaCyc_GH9C_1533_MONOMER.
- H(+) + S-sulfo-L-cysteine + acetate ⇌ trioxidosulfanidosulfate(1-) + O-acetyl-L-serine zwitterion in the intracellular. O3-Acetyl-L-serine acetate-lyase (adding hydrogen sulfide) (EC 2.5.1.47, 2.5.1.48), encoded by MetaCyc_GH9C_1533_MONOMER.
- H2O + L-cysteine zwitterion ⇌ H(+) + NH4(+) + pyruvate + hydrogen sulfide in the intracellular. L-Cysteine hydrogen-sulfide-lyase (deaminating; pyruvate-forming) (EC 4.1.99.1, 4.4.1.1, 4.4.1.8), encoded by SmuNN2025_0443.
- O-acetyl-L-homoserine zwitterion + hydrogen sulfide ⇌ homocysteine zwitterion + acetate in the intracellular. O-acetyl-L-homoserine:hydrogen sulfide S-(3-amino-3-carboxypropyl)transferase (EC 2.5.1.49, 4.2.99.10, 4.2.99.8), encoded by SmuNN2025_0871 or SmuNN2025_0442 or MetaCyc_GH9C_928_MONOMER.
- H(+) + acetate + L-cystathionine dizwitterion ⇌ L-cysteine zwitterion + O-acetyl-L-homoserine zwitterion in the intracellular. O-Acetyl-L-homoserine succinate-lyase (adding cysteine) (EC 2.5.1.48, 2.5.1.49, 4.2.99.9), encoded by SmuNN2025_0442 or MetaCyc_GH9C_495_MONOMER.
- H(+) + succinate(2-) + L-cystathionine dizwitterion ⇌ L-cysteine zwitterion + O-succinyl-L-homoserinate(1-) in the intracellular. O-Succinyl-L-homoserine succinate-lyase (adding cysteine) (EC 2.5.1.48, 4.2.99.9), encoded by SmuNN2025_0442 or MetaCyc_GH9C_495_MONOMER.
- H2O + L-cystathionine dizwitterion ⇌ NH4(+) + 2-oxobutanoate + L-cysteine zwitterion in the intracellular. L-cystathionine cysteine-lyase (deaminating; 2-oxobutanoate-forming) (EC 4.4.1.1), encoded by MetaCyc_GH9C_1533_MONOMER.
- H(+) + H2O + O-succinyl-L-homoserinate(1-) ⇌ 2 H(+) + NH4(+) + 2-oxobutanoate + succinate(2-) in the intracellular. O-Succinyl-L-homoserine succinate-lyase (deaminating; 2-oxobutanoate-forming) (EC 2.5.1.48, 4.2.99.9), encoded by SmuNN2025_0442 or MetaCyc_GH9C_495_MONOMER.
- H2O + L-cystine zwitterion ⇌ NH4(+) + pyruvate + 3-disulfanyl-L-alanine zwitterion in the intracellular. L-Cystine L-Cysteine-lyase (deaminating) (EC 4.4.1.1, 4.4.1.8), encoded by SmuNN2025_0443.
- L-methionine zwitterion + (6S)-5,6,7,8-tetrahydrofolate ⇌ homocysteine zwitterion + 5-methyltetrahydrofolate(2-) in the intracellular. 5-Methyltetrahydrofolate:L-homocysteine S-methyltransferase (EC 2.1.1.13, 2.1.1.14), encoded by SmuNN2025_1077 or SmuNN2025_1142 or SmuNN2025_1143.
- homocysteine zwitterion + betaine ⇌ N,N-dimethylglycine zwitterion + L-methionine zwitterion in the intracellular. Trimethylaminoacetate:L-homosysteine S-methyltransferase (EC 2.1.1.5), encoded by SmuNN2025_1077 or SmuNN2025_1142 or SmuNN2025_1143.
- H2O + N-formyl-L-methioninate ⇌ formate + L-methionine zwitterion in the intracellular. N-Formyl-L-methionine amidohydrolase (EC 3.5.1.31), encoded by MetaCyc_GH9C_146_MONOMER.
- H(+) + NADH(2-) + 3-mercaptopyruvate ⇌ NAD(+) + 3-Mercaptolactate in the intracellular. 3-Mercaptolactate:NAD+ oxidoreductase (EC 1.1.1.27), encoded by SmuNN2025_0926.
- adenine + 5-S-methyl-5-thio-alpha-D-ribofuranose ⇌ 5'-S-methyl-5'-thioadenosine + H2O in the intracellular. Methylthioadenosine methylthioribohydrolase (EC 3.2.2.16, 3.2.2.9), encoded by SmuNN2025_0483 or MetaCyc_GH9C_536_MONOMER.
- 2-oxoglutarate + L-cysteate(1-) ⇌ 3-sulfonatopyruvate(2-) + L-glutamate in the intracellular. L-cysteate:2-oxoglutarate aminotransferase (EC 2.6.1.1), encoded by MetaCyc_GH9C_801_MONOMER.
- S-methyl-5-thio-alpha-D-ribose 1-phosphate(2-) ⇌ S-methyl-5-thio-D-ribulose 1-phosphate(2-) in the intracellular. 5-Methylthio-5-deoxy-D-ribose-1-phosphate ketol-isomerase (EC 5.3.1.23), no gene assigned.

Genes: SmuNN2025_0375, MetaCyc_GH9C_428_MONOMER, SmuNN2025_1034, MetaCyc_GH9C_1091_MONOMER, SmuNN2025_1056, MetaCyc_GH9C_1113_MONOMER, SmuNN2025_0483, MetaCyc_GH9C_536_MONOMER, SmuNN2025_0443, MetaCyc_GH9C_495_MONOMER, SmuNN2025_1143, SmuNN2025_1077, SmuNN2025_1142, MetaCyc_GH9C_1200_MONOMER, SmuNN2025_0537, MetaCyc_GH9C_590_MONOMER, MetaCyc_GH9C_1707_MONOMER, SmuNN2025_0080, SmuNN2025_1495, MetaCyc_GH9C_101_MONOMER, SmuNN2025_0442, SmuNN2025_1476, MetaCyc_GH9C_1533_MONOMER, SmuNN2025_0130, MetaCyc_GH9C_153_MONOMER, SmuNN2025_0926, SmuNN2025_0642, SmuNN2025_0871, MetaCyc_GH9C_928_MONOMER, MetaCyc_GH9C_146_MONOMER, MetaCyc_GH9C_801_MONOMER